Reactions with no subsystem in Bacillus anthracis str. 'Ames Ancestor' (part 5 of 24)
Subsystem of Bacillus anthracis str. 'Ames Ancestor' SEED model (ModelSEED/ProjectNotebooks), a genome-scale metabolic model of Bacillus anthracis str. 'Ames Ancestor'. It holds 701 reactions and 564 genes.

reaction | equation | compartment | EC | gene rule | PMID
(continued) peg.440 and peg.442 and peg.4449 and peg.446 and peg.447 and peg.4491 and peg.4504 and peg.4569 and peg.4622 and peg.4624 and peg.4637 and peg.4739 and peg.4740 and peg.4741 and peg.4840 and peg.4843 and peg.4919 and peg.5465 and peg.5598 and peg.5601 and peg.5603 and peg.5617 and peg.603 and peg.604 and peg.605 and peg.676) or (peg.1401 and peg.2303 and peg.2309 and peg.2502 and peg.319 and peg.3396 and peg.341 and peg.367 and peg.381 and peg.391 and peg.3923 and peg.393 and peg.3942 and peg.3954 and peg.3958 and peg.3972 and peg.3980 and peg.402 and peg.403 and peg.4036 and peg.404 and peg.409 and peg.410 and peg.413 and peg.414 and peg.415 and peg.416 and peg.417 and peg.418 and peg.419 and peg.420 and peg.421 and peg.422 and peg.423 and peg.424 and peg.425 and peg.426 and peg.427 and peg.428 and peg.429 and peg.430 and peg.431 and peg.432 and peg.433 and peg.438 and peg.439 and peg.440 and peg.442 and peg.4449 and peg.446 and peg.447 and peg.4491 and peg.4504 and peg.4569 and peg.4622 and peg.4624 and peg.4637 and peg.4739 and peg.4740 and peg.4741 and peg.4840 and peg.4919 and peg.5224 and peg.5465 and peg.5598 and peg.5601 and peg.5603 and peg.5617 and peg.603 and peg.604 and peg.605 and peg.676) or (peg.1401 and peg.2303 and peg.2309 and peg.2502 and peg.319 and peg.3396 and peg.341 and peg.367 and peg.381 and peg.391 and peg.3923 and peg.393 and peg.3942 and peg.3954 and peg.3958 and peg.3972 and peg.3980 and peg.402 and peg.403 and peg.4036 and peg.404 and peg.409 and peg.410 and peg.413 and peg.414 and peg.415 and peg.416 and peg.417 and peg.418 and peg.419 and peg.420 and peg.421 and peg.422 and peg.423 and peg.424 and peg.425 and peg.426 and peg.427 and peg.428 and peg.429 and peg.430 and peg.431 and peg.432 and peg.433 and peg.438 and peg.439 and peg.440 and peg.442 and peg.446 and peg.447 and peg.4491 and peg.4504 and peg.4526 and peg.4569 and peg.4622 and peg.4624 and peg.4637 and peg.4739 and peg.4740 and peg.4741 and peg.4840 and peg.4843 and peg.4919 and peg.5465 and peg.5598 and peg.5601 and peg.5603 and peg.5617 and peg.603 and peg.604 and peg.605 and peg.676) or (peg.1401 and peg.2303 and peg.2309 and peg.2502 and peg.319 and peg.3396 and peg.341 and peg.367 and peg.381 and peg.391 and peg.3923 and peg.393 and peg.3942 and peg.3954 and peg.3958 and peg.3972 and peg.3980 and peg.402 and peg.403 and peg.4036 and peg.404 and peg.409 and peg.410 and peg.413 and peg.414 and peg.415 and peg.416 and peg.417 and peg.418 and peg.419 and peg.420 and peg.421 and peg.422 and peg.423 and peg.424 and peg.425 and peg.426 and peg.427 and peg.428 and peg.429 and peg.430 and peg.431 and peg.432 and peg.433 and peg.438 and peg.439 and peg.440 and peg.442 and peg.446 and peg.447 and peg.4491 and peg.4504 and peg.4526 and peg.4569 and peg.4622 and peg.4624 and peg.4637 and peg.4739 and peg.4740 and peg.4741 and peg.4840 and peg.4919 and peg.5224 and peg.5465 and peg.5598 and peg.5601 and peg.5603 and peg.5617 and peg.603 and peg.604 and peg.605 and peg.676) or (peg.1401 and peg.2303 and peg.2309 and peg.2502 and peg.319 and peg.341 and peg.367 and peg.381 and peg.391 and peg.3923 and peg.393 and peg.3934 and peg.3942 and peg.3954 and peg.3958 and peg.3972 and peg.398 and peg.3980 and peg.402 and peg.403 and peg.4036 and peg.404 and peg.409 and peg.410 and peg.413 and peg.414 and peg.415 and peg.416 and peg.417 and peg.418 and peg.419 and peg.420 and peg.421 and peg.422 and peg.423 and peg.424 and peg.425 and peg.426 and peg.427 and peg.428 and peg.429 and peg.430 and peg.431 and peg.432 and peg.433 and peg.438 and peg.439 and peg.440 and peg.442 and peg.446 and peg.447 and peg.4491 and peg.4504 and peg.4569 and peg.4583 and peg.4584 and peg.4622 and peg.4624 and peg.4637 and peg.4739 and peg.4740 and peg.4741 and peg.4840 and peg.4843 and peg.4919 and peg.5465 and peg.5598 and peg.5601 and peg.5603 and peg.5617 and peg.603 and peg.604 and peg.605) or (peg.1401 and peg.2303 and peg.2309 and peg.2502 and peg.319 and peg.341 and peg.367 and peg.381 and peg.391 and peg.3923 and peg.393 and peg.3934 and peg.3942 and peg.3954 and peg.3958 and peg.3972 and peg.398 and peg.3980 and peg.402 and peg.403 and peg.4036 and peg.404 and peg.409 and peg.410 and peg.413 and peg.414 and peg.415 and peg.416 and peg.417 and peg.418 and peg.419 and peg.420 and peg.421 and peg.422 and peg.423 and peg.424 and peg.425 and peg.426 and peg.427 and peg.428 and peg.429 and peg.430 and peg.431 and peg.432 and peg.433 and peg.438 and peg.439 and peg.440 and peg.442 and peg.446 and peg.447 and peg.4491 and peg.4504 and peg.4569 and peg.4583 and peg.4584 and peg.4622 and peg.4624 and peg.4637 and peg.4739 and peg.4740 and peg.4741 and peg.4840 and peg.4919 and peg.5224 and peg.5465 and peg.5598 and peg.5601 and peg.5603 and peg.5617 and peg.603 and peg.604 and peg.605) or (peg.1401 and peg.2303 and peg.2309 and peg.2502 and peg.319 and peg.341 and peg.367 and peg.381 and peg.391 and peg.3923 and peg.393 and peg.3934 and peg.3942 and peg.3954 and peg.3958 and peg.3972 and peg.3980 and peg.402 and peg.403 and peg.4036 and peg.404 and peg.409 and peg.410 and peg.413 and peg.414 and peg.415 and peg.416 and peg.417 and peg.418 and peg.419 and peg.420 and peg.421 and peg.422 and peg.423 and peg.424 and peg.425 and peg.426 and peg.427 and peg.428 and peg.429 and peg.430 and peg.431 and peg.432 and peg.433 and peg.438 and peg.439 and peg.440 and peg.442 and peg.4449 and peg.446 and peg.447 and peg.4491 and peg.4504 and peg.4569 and peg.4583 and peg.4584 and peg.4622 and peg.4624 and peg.4637 and peg.4739 and peg.4740 and peg.4741 and peg.4840 and peg.4843 and peg.4919 and peg.5465 and peg.5598 and peg.5601 and peg.5603 and peg.5617 and peg.603 and peg.604 and peg.605) or (peg.1401 and peg.2303 and peg.2309 and peg.2502 and peg.319 and peg.341 and peg.367 and peg.381 and peg.391 and peg.3923 and peg.393 and peg.3934 and peg.3942 and peg.3954 and peg.3958 and peg.3972 and peg.3980 and peg.402 and peg.403 and peg.4036 and peg.404 and peg.409 and peg.410 and peg.413 and peg.414 and peg.415 and peg.416 and peg.417 and peg.418 and peg.419 and peg.420 and peg.421 and peg.422 and peg.423 and peg.424 and peg.425 and peg.426 and peg.427 and peg.428 and peg.429 and peg.430 and peg.431 and peg.432 and peg.433 and peg.438 and peg.439 and peg.440 and peg.442 and peg.4449 and peg.446 and peg.447 and peg.4491 and peg.4504 and peg.4569 and peg.4583 and peg.4584 and peg.4622 and peg.4624 and peg.4637 and peg.4739 and peg.4740 and peg.4741 and peg.4840 and peg.4919 and peg.5224 and peg.5465 and peg.5598 and peg.5601 and peg.5603 and peg.5617 and peg.603 and peg.604 and peg.605) or (peg.1401 and peg.2303 and peg.2309 and peg.2502 and peg.319 and peg.341 and peg.367 and peg.381 and peg.391 and peg.3923 and peg.393 and peg.3934 and peg.3942 and peg.3954 and peg.3958 and peg.3972 and peg.3980 and peg.402 and peg.403 and peg.4036 and peg.404 and peg.409 and peg.410 and peg.413 and peg.414 and peg.415 and peg.416 and peg.417 and peg.418 and peg.419 and peg.420 and peg.421 and peg.422 and peg.423 and peg.424 and peg.425 and peg.426 and peg.427 and peg.428 and peg.429 and peg.430 and peg.431 and peg.432 and peg.433 and peg.438 and peg.439 and peg.440 and peg.442 and peg.446 and peg.447 and peg.4491 and peg.4504 and peg.4526 and peg.4569 and peg.4583 and peg.4584 and peg.4622 and peg.4624 and peg.4637 and peg.4739 and peg.4740 and peg.4741 and peg.4840 and peg.4843 and peg.4919 and peg.5465 and peg.5598 and peg.5601 and peg.5603 and peg.5617 and peg.603 and peg.604 and peg.605) or (peg.1401 and peg.2303 and peg.2309 and peg.2502 and peg.319 and peg.341 and peg.367 and peg.381 and peg.391 and peg.3923 and peg.393 and peg.3934 and peg.3942 and peg.3954 and peg.3958 and peg.3972 and peg.3980 and peg.402 and peg.403 and peg.4036 and peg.404 and peg.409 and peg.410 and peg.413 and peg.414 and peg.415 and peg.416 and peg.417 and peg.418 and peg.419 and peg.420 and peg.421 and peg.422 and peg.423 and peg.424 and peg.425 and peg.426 and peg.427 and peg.428 and peg.429 and peg.430 and peg.431 and peg.432 and peg.433 and peg.438 and peg.439 and peg.440 and peg.442 and peg.446 and peg.447 and peg.4491 and peg.4504 and peg.4526 and peg.4569 and peg.4583 and peg.4584 and peg.4622 and peg.4624 and peg.4637 and peg.4739 and peg.4740 and peg.4741 and peg.4840 and peg.4919 and peg.5224 and peg.5465 and peg.5598 and peg.5601 and peg.5603 and peg.5617 and peg.603 and peg.604 and peg.605) or (peg.1401 and peg.2303 and peg.2309 and peg.2502 and peg.319 and peg.341 and peg.367 and peg.381 and peg.391 and peg.3923 and peg.393 and peg.3942 and peg.3954 and peg.3958 and peg.3972 and peg.398 and peg.3980 and peg.402 and peg.403 and peg.4036 and peg.404 and peg.409 and peg.410 and peg.413 and peg.414 and peg.415 and peg.416 and peg.417 and peg.418 and peg.419 and peg.420 and peg.421 and peg.422 and peg.423 and peg.424 and peg.425 and peg.426 and peg.427 and peg.428 and peg.429 and peg.430 and peg.431 and peg.432 and peg.433 and peg.438 and peg.439 and peg.440 and peg.442 and peg.446 and peg.447 and peg.4491 and peg.4504 and peg.4569 and peg.4583 and peg.4584 and peg.4622 and peg.4624 and peg.4637 and peg.4739 and peg.4740 and peg.4741 and peg.4840 and peg.4843 and peg.4919 and peg.5465 and peg.5598 and peg.5601 and peg.5603 and peg.5617 and peg.603 and peg.604 and peg.605 and peg.676) or (peg.1401 and peg.2303 and peg.2309 and peg.2502 and peg.319 and peg.341 and peg.367 and peg.381 and peg.391 and peg.3923 and peg.393 and peg.3942 and peg.3954 and peg.3958 and peg.3972 and peg.398 and peg.3980 and peg.402 and peg.403 and peg.4036 and peg.404 and peg.409 and peg.410 and peg.413 and peg.414 and peg.415 and peg.416 and peg.417 and peg.418 and peg.419 and peg.420 and peg.421 and peg.422 and peg.423 and peg.424 and peg.425 and peg.426 and peg.427 and peg.428 and peg.429 and peg.430 and peg.431 and peg.432 and peg.433 and peg.438 and peg.439 and peg.440 and peg.442 and peg.446 and peg.447 and peg.4491 and peg.4504 and peg.4569 and peg.4583 and peg.4584 and peg.4622 and peg.4624 and peg.4637 and peg.4739 and peg.4740 and peg.4741 and peg.4840 and peg.4919 and peg.5224 and peg.5465 and peg.5598 and peg.5601 and peg.5603 and peg.5617 and peg.603 and peg.604 and peg.605 and peg.676) or (peg.1401 and peg.2303 and peg.2309 and peg.2502 and peg.319 and peg.341 and peg.367 and peg.381 and peg.391 and peg.3923 and peg.393 and peg.3942 and peg.3954 and peg.3958 and peg.3972 and peg.3980 and peg.402 and peg.403 and peg.4036 and peg.404 and peg.409 and peg.410 and peg.413 and peg.414 and peg.415 and peg.416 and peg.417 and peg.418 and peg.419 and peg.420 and peg.421 and peg.422 and peg.423 and peg.424 and peg.425 and peg.426 and peg.427 and peg.428 and peg.429 and peg.430 and peg.431 and peg.432 and peg.433 and peg.438 and peg.439 and peg.440 and peg.442 and peg.4449 and peg.446 and peg.447 and peg.4491 and peg.4504 and peg.4569 and peg.4583 and peg.4584 and peg.4622 and peg.4624 and peg.4637 and peg.4739 and peg.4740 and peg.4741 and peg.4840 and peg.4843 and peg.4919 and peg.5465 and peg.5598 and peg.5601 and peg.5603 and peg.5617 and peg.603 and peg.604 and peg.605 and peg.676) or (peg.1401 and peg.2303 and peg.2309 and peg.2502 and peg.319 and peg.341 and peg.367 and peg.381 and peg.391 and peg.3923 and peg.393 and peg.3942 and peg.3954 and peg.3958 and peg.3972 and peg.3980 and peg.402 and peg.403 and peg.4036 and peg.404 and peg.409 and peg.410 and peg.413 and peg.414 and peg.415 and peg.416 and peg.417 and peg.418 and peg.419 and peg.420 and peg.421 and peg.422 and peg.423 and peg.424 and peg.425 and peg.426 and peg.427 and peg.428 and peg.429 and peg.430 and peg.431 and peg.432 and peg.433 and peg.438 and peg.439 and peg.440 and peg.442 and peg.4449 and peg.446 and peg.447 and peg.4491 and peg.4504 and peg.4569 and peg.4583 and peg.4584 and peg.4622 and peg.4624 and peg.4637 and peg.4739 and peg.4740 and peg.4741 and peg.4840 and peg.4919 and peg.5224 and peg.5465 and peg.5598 and peg.5601 and peg.5603 and peg.5617 and peg.603 and peg.604 and peg.605 and peg.676) or (peg.1401 and peg.2303 and peg.2309 and peg.2502 and peg.319 and peg.341 and peg.367 and peg.381 and peg.391 and peg.3923 and peg.393 and peg.3942 and peg.3954 and peg.3958 and peg.3972 and peg.3980 and peg.402 and peg.403 and peg.4036 and peg.404 and peg.409 and peg.410 and peg.413 and peg.414 and peg.415 and peg.416 and peg.417 and peg.418 and peg.419 and peg.420 and peg.421 and peg.422 and peg.423 and peg.424 and peg.425 and peg.426 and peg.427 and peg.428 and peg.429 and peg.430 and peg.431 and peg.432 and peg.433 and peg.438 and peg.439 and peg.440 and peg.442 and peg.446 and peg.447 and peg.4491 and peg.4504 and peg.4526 and peg.4569 and peg.4583 and peg.4584 and peg.4622 and peg.4624 and peg.4637 and peg.4739 and peg.4740 and peg.4741 and peg.4840 and peg.4843 and peg.4919 and peg.5465 and peg.5598 and peg.5601 and peg.5603 and peg.5617 and peg.603 and peg.604 and peg.605 and peg.676) or (peg.1401 and peg.2303 and peg.2309 and peg.2502 and peg.319 and peg.341 and peg.367 and peg.381 and peg.391 and peg.3923 and peg.393 and peg.3942 and peg.3954 and peg.3958 and peg.3972 and peg.3980 and peg.402 and peg.403 and peg.4036 and peg.404 and peg.409 and peg.410 and peg.413 and peg.414 and peg.415 and peg.416 and peg.417 and peg.418 and peg.419 and peg.420 and peg.421 and peg.422 and peg.423 and peg.424 and peg.425 and peg.426 and peg.427 and peg.428 and peg.429 and peg.430 and peg.431 and peg.432 and peg.433 and peg.438 and peg.439 and peg.440 and peg.442 and peg.446 and peg.447 and peg.4491 and peg.4504 and peg.4526 and peg.4569 and peg.4583 and peg.4584 and peg.4622 and peg.4624 and peg.4637 and peg.4739 and peg.4740 and peg.4741 and peg.4840 and peg.4919 and peg.5224 and peg.5465 and peg.5598 and peg.5601 and peg.5603 and peg.5617 and peg.603 and peg.604 and peg.605 and peg.676) or (peg.1401 and peg.2303 and peg.2309 and peg.319 and peg.3396 and peg.341 and peg.367 and peg.381 and peg.391 and peg.3923 and peg.393 and peg.3934 and peg.3942 and peg.3954 and peg.3958 and peg.3972 and peg.398 and peg.3980 and peg.402 and peg.403 and peg.4036 and peg.404 and peg.409 and peg.410 and peg.413 and peg.414 and peg.415 and peg.416 and peg.417 and peg.418 and peg.419 and peg.420 and peg.421 and peg.422 and peg.423 and peg.424 and peg.425 and peg.426 and peg.427 and peg.428 and peg.429 and peg.430 and peg.431 and peg.432 and peg.433 and peg.438 and peg.439 and peg.440 and peg.442 and peg.446 and peg.447 and peg.4491 and peg.4504 and peg.4569 and peg.4622 and peg.4624 and peg.4637 and peg.4739 and peg.4740 and peg.4741 and peg.4754 and peg.4755 and peg.4757 and peg.4840 and peg.4843 and peg.4919 and peg.5465 and peg.5598 and peg.5601 and peg.5603 and peg.5617 and peg.603 and peg.604 and peg.605) or (peg.1401 and peg.2303 and peg.2309 and peg.319 and peg.3396 and peg.341 and peg.367 and peg.381 and peg.391 and peg.3923 and peg.393 and peg.3934 and peg.3942 and peg.3954 and peg.3958 and peg.3972 and peg.398 and peg.3980 and peg.402 and peg.403 and peg.4036 and peg.404 and peg.409 and peg.410 and peg.413 and peg.414 and peg.415 and peg.416 and peg.417 and peg.418 and peg.419 and peg.420 and peg.421 and peg.422 and peg.423 and peg.424 and peg.425 and peg.426 and peg.427 and peg.428 and peg.429 and peg.430 and peg.431 and peg.432 and peg.433 and peg.438 and peg.439 and peg.440 and peg.442 and peg.446 and peg.447 and peg.4491 and peg.4504 and peg.4569 and peg.4622 and peg.4624 and peg.4637 and peg.4739 and peg.4740 and peg.4741 and peg.4754 and peg.4755 and peg.4757 and peg.4840 and peg.4919 and peg.5224 and peg.5465 and peg.5598 and peg.5601 and peg.5603 and peg.5617 and peg.603 and peg.604 and peg.605) or (peg.1401 and peg.2303 and peg.2309 and peg.319 and peg.3396 and peg.341 and peg.367 and peg.381 and peg.391 and peg.3923 and peg.393 and peg.3934 and peg.3942 and peg.3954 and peg.3958 and peg.3972 and peg.3980 and peg.402 and peg.403 and peg.4036 and peg.404 and peg.409 and peg.410 and peg.413 and peg.414 and peg.415 and peg.416 and peg.417 and peg.418 and peg.419 and peg.420 and peg.421 and peg.422 and peg.423 and peg.424 and peg.425 and peg.426 and peg.427 and peg.428 and peg.429 and peg.430 and peg.431 and peg.432 and peg.433 and peg.438 and peg.439 and peg.440 and peg.442 and peg.4449 and peg.446 and peg.447 and peg.4491 and peg.4504 and peg.4569 and peg.4622 and peg.4624 and peg.4637 and peg.4739 and peg.4740 and peg.4741 and peg.4754 and peg.4755 and peg.4757 and peg.4840 and peg.4843 and peg.4919 and peg.5465 and peg.5598 and peg.5601 and peg.5603 and peg.5617 and peg.603 and peg.604 and peg.605) or (peg.1401 and peg.2303 and peg.2309 and peg.319 and peg.3396 and peg.341 and peg.367 and peg.381 and peg.391 and peg.3923 and peg.393 and peg.3934 and peg.3942 and peg.3954 and peg.3958 and peg.3972 and peg.3980 and peg.402 and peg.403 and peg.4036 and peg.404 and peg.409 and peg.410 and peg.413 and peg.414 and peg.415 and peg.416 and peg.417 and peg.418 and peg.419 and peg.420 and peg.421 and peg.422 and peg.423 and peg.424 and peg.425 and peg.426 and peg.427 and peg.428 and peg.429 and peg.430 and peg.431 and peg.432 and peg.433 and peg.438 and peg.439 and peg.440 and peg.442 and peg.4449 and peg.446 and peg.447 and peg.4491 and peg.4504 and peg.4569 and peg.4622 and peg.4624 and peg.4637 and peg.4739 and peg.4740 and peg.4741 and peg.4754 and peg.4755 and peg.4757 and peg.4840 and peg.4919 and peg.5224 and peg.5465 and peg.5598 and peg.5601 and peg.5603 and peg.5617 and peg.603 and peg.604 and peg.605) or (peg.1401 and peg.2303 and peg.2309 and peg.319 and peg.3396 and peg.341 and peg.367 and peg.381 and peg.391 and peg.3923 and peg.393 and peg.3934 and peg.3942 and peg.3954 and peg.3958 and peg.3972 and peg.3980 and peg.402 and peg.403 and peg.4036 and peg.404 and peg.409 and peg.410 and peg.413 and peg.414 and peg.415 and peg.416 and peg.417 and peg.418 and peg.419 and peg.420 and peg.421 and peg.422 and peg.423 and peg.424 and peg.425 and peg.426 and peg.427 and peg.428 and peg.429 and peg.430 and peg.431 and peg.432 and peg.433 and peg.438 and peg.439 and peg.440 and peg.442 and peg.446 and peg.447 and peg.4491 and peg.4504 and peg.4526 and peg.4569 and peg.4622 and peg.4624 and peg.4637 and peg.4739 and peg.4740 and peg.4741 and peg.4754 and peg.4755 and peg.4757 and peg.4840 and peg.4843 and peg.4919 and peg.5465 and peg.5598 and peg.5601 and peg.5603 and peg.5617 and peg.603 and peg.604 and peg.605) or (peg.1401 and peg.2303 and peg.2309 and peg.319 and peg.3396 and peg.341 and peg.367 and peg.381 and peg.391 and peg.3923 and peg.393 and peg.3934 and peg.3942 and peg.3954 and peg.3958 and peg.3972 and peg.3980 and peg.402 and peg.403 and peg.4036 and peg.404 and peg.409 and peg.410 and peg.413 and peg.414 and peg.415 and peg.416 and peg.417 and peg.418 and peg.419 and peg.420 and peg.421 and peg.422 and peg.423 and peg.424 and peg.425 and peg.426 and peg.427 and peg.428 and peg.429 and peg.430 and peg.431 and peg.432 and peg.433 and peg.438 and peg.439 and peg.440 and peg.442 and peg.446 and peg.447 and peg.4491 and peg.4504 and peg.4526 and peg.4569 and peg.4622 and peg.4624 and peg.4637 and peg.4739 and peg.4740 and peg.4741 and peg.4754 and peg.4755 and peg.4757 and peg.4840 and peg.4919 and peg.5224 and peg.5465 and peg.5598 and peg.5601 and peg.5603 and peg.5617 and peg.603 and peg.604 and peg.605) or (peg.1401 and peg.2303 and peg.2309 and peg.319 and peg.3396 and peg.341 and peg.367 and peg.381 and peg.391 and peg.3923 and peg.393 and peg.3942 and peg.3954 and peg.3958 and peg.3972 and peg.398 and peg.3980 and peg.402 and peg.403 and peg.4036 and peg.404 and peg.409 and peg.410 and peg.413 and peg.414 and peg.415 and peg.416 and peg.417 and peg.418 and peg.419 and peg.420 and peg.421 and peg.422 and peg.423 and peg.424 and peg.425 and peg.426 and peg.427 and peg.428 and peg.429 and peg.430 and peg.431 and peg.432 and peg.433 and peg.438 and peg.439 and peg.440 and peg.442 and peg.446 and peg.447 and peg.4491 and peg.4504 and peg.4569 and peg.4622 and peg.4624 and peg.4637 and peg.4739 and peg.4740 and peg.4741 and peg.4754 and peg.4755 and peg.4757 and peg.4840 and peg.4843 and peg.4919 and peg.5465 and peg.5598 and peg.5601 and peg.5603 and peg.5617 and peg.603 and peg.604 and peg.605 and peg.676) or (peg.1401 and peg.2303 and peg.2309 and peg.319 and peg.3396 and peg.341 and peg.367 and peg.381 and peg.391 and peg.3923 and peg.393 and peg.3942 and peg.3954 and peg.3958 and peg.3972 and peg.398 and peg.3980 and peg.402 and peg.403 and peg.4036 and peg.404 and peg.409 and peg.410 and peg.413 and peg.414 and peg.415 and peg.416 and peg.417 and peg.418 and peg.419 and peg.420 and peg.421 and peg.422 and peg.423 and peg.424 and peg.425 and peg.426 and peg.427 and peg.428 and peg.429 and peg.430 and peg.431 and peg.432 and peg.433 and peg.438 and peg.439 and peg.440 and peg.442 and peg.446 and peg.447 and peg.4491 and peg.4504 and peg.4569 and peg.4622 and peg.4624 and peg.4637 and peg.4739 and peg.4740 and peg.4741 and peg.4754 and peg.4755 and peg.4757 and peg.4840 and peg.4919 and peg.5224 and peg.5465 and peg.5598 and peg.5601 and peg.5603 and peg.5617 and peg.603 and peg.604 and peg.605 and peg.676) or (peg.1401 and peg.2303 and peg.2309 and peg.319 and peg.3396 and peg.341 and peg.367 and peg.381 and peg.391 and peg.3923 and peg.393 and peg.3942 and peg.3954 and peg.3958 and peg.3972 and peg.3980 and peg.402 and peg.403 and peg.4036 and peg.404 and peg.409 and peg.410 and peg.413 and peg.414 and peg.415 and peg.416 and peg.417 and peg.418 and peg.419 and peg.420 and peg.421 and peg.422 and peg.423 and peg.424 and peg.425 and peg.426 and peg.427 and peg.428 and peg.429 and peg.430 and peg.431 and peg.432 and peg.433 and peg.438 and peg.439 and peg.440 and peg.442 and peg.4449 and peg.446 and peg.447 and peg.4491 and peg.4504 and peg.4569 and peg.4622 and peg.4624 and peg.4637 and peg.4739 and peg.4740 and peg.4741 and peg.4754 and peg.4755 and peg.4757 and peg.4840 and peg.4843 and peg.4919 and peg.5465 and peg.5598 and peg.5601 and peg.5603 and peg.5617 and peg.603 and peg.604 and peg.605 and peg.676) or (peg.1401 and peg.2303 and peg.2309 and peg.319 and peg.3396 and peg.341 and peg.367 and peg.381 and peg.391 and peg.3923 and peg.393 and peg.3942 and peg.3954 and peg.3958 and peg.3972 and peg.3980 and peg.402 and peg.403 and peg.4036 and peg.404 and peg.409 and peg.410 and peg.413 and peg.414 and peg.415 and peg.416 and peg.417 and peg.418 and peg.419 and peg.420 and peg.421 and peg.422 and peg.423 and peg.424 and peg.425 and peg.426 and peg.427 and peg.428 and peg.429 and peg.430 and peg.431 and peg.432 and peg.433 and peg.438 and peg.439 and peg.440 and peg.442 and peg.4449 and peg.446 and peg.447 and peg.4491 and peg.4504 and peg.4569 and peg.4622 and peg.4624 and peg.4637 and peg.4739 and peg.4740 and peg.4741 and peg.4754 and peg.4755 and peg.4757 and peg.4840 and peg.4919 and peg.5224 and peg.5465 and peg.5598 and peg.5601 and peg.5603 and peg.5617 and peg.603 and peg.604 and peg.605 and peg.676) or (peg.1401 and peg.2303 and peg.2309 and peg.319 and peg.3396 and peg.341 and peg.367 and peg.381 and peg.391 and peg.3923 and peg.393 and peg.3942 and peg.3954 and peg.3958 and peg.3972 and peg.3980 and peg.402 and peg.403 and peg.4036 and peg.404 and peg.409 and peg.410 and peg.413 and peg.414 and peg.415 and peg.416 and peg.417 and peg.418 and peg.419 and peg.420 and peg.421 and peg.422 and peg.423 and peg.424 and peg.425 and peg.426 and peg.427 and peg.428 and peg.429 and peg.430 and peg.431 and peg.432 and peg.433 and peg.438 and peg.439 and peg.440 and peg.442 and peg.446 and peg.447 and peg.4491 and peg.4504 and peg.4526 and peg.4569 and peg.4622 and peg.4624 and peg.4637 and peg.4739 and peg.4740 and peg.4741 and peg.4754 and peg.4755 and peg.4757 and peg.4840 and peg.4843 and peg.4919 and peg.5465 and peg.5598 and peg.5601 and peg.5603 and peg.5617 and peg.603 and peg.604 and peg.605 and peg.676) or (peg.1401 and peg.2303 and peg.2309 and peg.319 and peg.3396 and peg.341 and peg.367 and peg.381 and peg.391 and peg.3923 and peg.393 and peg.3942 and peg.3954 and peg.3958 and peg.3972 and peg.3980 and peg.402 and peg.403 and peg.4036 and peg.404 and peg.409 and peg.410 and peg.413 and peg.414 and peg.415 and peg.416 and peg.417 and peg.418 and peg.419 and peg.420 and peg.421 and peg.422 and peg.423 and peg.424 and peg.425 and peg.426 and peg.427 and peg.428 and peg.429 and peg.430 and peg.431 and peg.432 and peg.433 and peg.438 and peg.439 and peg.440 and peg.442 and peg.446 and peg.447 and peg.4491 and peg.4504 and peg.4526 and peg.4569 and peg.4622 and peg.4624 and peg.4637 and peg.4739 and peg.4740 and peg.4741 and peg.4754 and peg.4755 and peg.4757 and peg.4840 and peg.4919 and peg.5224 and peg.5465 and peg.5598 and peg.5601 and peg.5603 and peg.5617 and peg.603 and peg.604 and peg.605 and peg.676) or (peg.1401 and peg.2303 and peg.2309 and peg.319 and peg.341 and peg.367 and peg.381 and peg.391 and peg.3923 and peg.393 and peg.3934 and peg.3942 and peg.3954 and peg.3958 and peg.3972 and peg.398 and peg.3980 and peg.402 and peg.403 and peg.4036 and peg.404 and peg.409 and peg.410 and peg.413 and peg.414 and peg.415 and peg.416 and peg.417 and peg.418 and peg.419 and peg.420 and peg.421 and peg.422 and peg.423 and peg.424 and peg.425 and peg.426 and peg.427 and peg.428 and peg.429 and peg.430 and peg.431 and peg.432 and peg.433 and peg.438 and peg.439 and peg.440 and peg.442 and peg.446 and peg.447 and peg.4491 and peg.4504 and peg.4569 and peg.4583 and peg.4584 and peg.4622 and peg.4624 and peg.4637 and peg.4739 and peg.4740 and peg.4741 and peg.4754 and peg.4755 and peg.4757 and peg.4840 and peg.4843 and peg.4919 and peg.5465 and peg.5598 and peg.5601 and peg.5603 and peg.5617 and peg.603 and peg.604 and peg.605) or (peg.1401 and peg.2303 and peg.2309 and peg.319 and peg.341 and peg.367 and peg.381 and peg.391 and peg.3923 and peg.393 and peg.3934 and peg.3942 and peg.3954 and peg.3958 and peg.3972 and peg.398 and peg.3980 and peg.402 and peg.403 and peg.4036 and peg.404 and peg.409 and peg.410 and peg.413 and peg.414 and peg.415 and peg.416 and peg.417 and peg.418 and peg.419 and peg.420 and peg.421 and peg.422 and peg.423 and peg.424 and peg.425 and peg.426 and peg.427 and peg.428 and peg.429 and peg.430 and peg.431 and peg.432 and peg.433 and peg.438 and peg.439 and peg.440 and peg.442 and peg.446 and peg.447 and peg.4491 and peg.4504 and peg.4569 and peg.4583 and peg.4584 and peg.4622 and peg.4624 and peg.4637 and peg.4739 and peg.4740 and peg.4741 and peg.4754 and peg.4755 and peg.4757 and peg.4840 and peg.4919 and peg.5224 and peg.5465 and peg.5598 and peg.5601 and peg.5603 and peg.5617 and peg.603 and peg.604 and peg.605) or (peg.1401 and peg.2303 and peg.2309 and peg.319 and peg.341 and peg.367 and peg.381 and peg.391 and peg.3923 and peg.393 and peg.3934 and peg.3942 and peg.3954 and peg.3958 and peg.3972 and peg.3980 and peg.402 and peg.403 and peg.4036 and peg.404 and peg.409 and peg.410 and peg.413 and peg.414 and peg.415 and peg.416 and peg.417 and peg.418 and peg.419 and peg.420 and peg.421 and peg.422 and peg.423 and peg.424 and peg.425 and peg.426 and peg.427 and peg.428 and peg.429 and peg.430 and peg.431 and peg.432 and peg.433 and peg.438 and peg.439 and peg.440 and peg.442 and peg.4449 and peg.446 and peg.447 and peg.4491 and peg.4504 and peg.4569 and peg.4583 and peg.4584 and peg.4622 and peg.4624 and peg.4637 and peg.4739 and peg.4740 and peg.4741 and peg.4754 and peg.4755 and peg.4757 and peg.4840 and peg.4843 and peg.4919 and peg.5465 and peg.5598 and peg.5601 and peg.5603 and peg.5617 and peg.603 and peg.604 and peg.605) or (peg.1401 and peg.2303 and peg.2309 and peg.319 and peg.341 and peg.367 and peg.381 and peg.391 and peg.3923 and peg.393 and peg.3934 and peg.3942 and peg.3954 and peg.3958 and peg.3972 and peg.3980 and peg.402 and peg.403 and peg.4036 and peg.404 and peg.409 and peg.410 and peg.413 and peg.414 and peg.415 and peg.416 and peg.417 and peg.418 and peg.419 and peg.420 and peg.421 and peg.422 and peg.423 and peg.424 and peg.425 and peg.426 and peg.427 and peg.428 and peg.429 and peg.430 and peg.431 and peg.432 and peg.433 and peg.438 and peg.439 and peg.440 and peg.442 and peg.4449 and peg.446 and peg.447 and peg.4491 and peg.4504 and peg.4569 and peg.4583 and peg.4584 and peg.4622 and peg.4624 and peg.4637 and peg.4739 and peg.4740 and peg.4741 and peg.4754 and peg.4755 and peg.4757 and peg.4840 and peg.4919 and peg.5224 and peg.5465 and peg.5598 and peg.5601 and peg.5603 and peg.5617 and peg.603 and peg.604 and peg.605) or (peg.1401 and peg.2303 and peg.2309 and peg.319 and peg.341 and peg.367 and peg.381 and peg.391 and peg.3923 and peg.393 and peg.3934 and peg.3942 and peg.3954 and peg.3958 and peg.3972 and peg.3980 and peg.402 and peg.403 and peg.4036 and peg.404 and peg.409 and peg.410 and peg.413 and peg.414 and peg.415 and peg.416 and peg.417 and peg.418 and peg.419 and peg.420 and peg.421 and peg.422 and peg.423 and peg.424 and peg.425 and peg.426 and peg.427 and peg.428 and peg.429 and peg.430 and peg.431 and peg.432 and peg.433 and peg.438 and peg.439 and peg.440 and peg.442 and peg.446 and peg.447 and peg.4491 and peg.4504 and peg.4526 and peg.4569 and peg.4583 and peg.4584 and peg.4622 and peg.4624 and peg.4637 and peg.4739 and peg.4740 and peg.4741 and peg.4754 and peg.4755 and peg.4757 and peg.4840 and peg.4843 and peg.4919 and peg.5465 and peg.5598 and peg.5601 and peg.5603 and peg.5617 and peg.603 and peg.604 and peg.605) or (peg.1401 and peg.2303 and peg.2309 and peg.319 and peg.341 and peg.367 and peg.381 and peg.391 and peg.3923 and peg.393 and peg.3934 and peg.3942 and peg.3954 and peg.3958 and peg.3972 and peg.3980 and peg.402 and peg.403 and peg.4036 and peg.404 and peg.409 and peg.410 and peg.413 and peg.414 and peg.415 and peg.416 and peg.417 and peg.418 and